yeast-GEM (sys-bio/antimony): Transport (part 6 of 8)
Organism: an organism or community that the file does not name
1104 reactions and 148 genes.
The model file names no subsystems; reactions are grouped by the subsystem or pathway that their identifiers have in BiGG, VMH, KEGG or MetaCyc, so a group may be only a fragment of its pathway.

- phosphatidylethanolamine backbone [endoplasmic reticulum membrane] <=> phosphatidylethanolamine backbone [cytoplasm]. phosphatidylethanolamine transport, ER membrane-cytoplasm, no gene assigned. pseudo-reaction part of the SLIMEr formalism (PR #112); units in mg/gDWh
- phosphatidylethanolamine (1-16:0, 2-16:1) [endoplasmic reticulum membrane] <=> phosphatidylethanolamine (1-16:0, 2-16:1) [lipid particle]. phosphatidylethanolamine (1-16:0, 2-16:1) transport, ER membrane-lipid particle, no gene assigned.
- phosphatidylethanolamine (1-16:0, 2-16:1) [Golgi membrane] <=> phosphatidylethanolamine (1-16:0, 2-16:1) [endoplasmic reticulum membrane]. phosphatidylethanolamine (1-16:0, 2-16:1) transport, Golgi membrane-ER membrane, encoded by DRS2.
- phosphatidylethanolamine (1-16:0, 2-16:1) [vacuolar membrane] <=> phosphatidylethanolamine (1-16:0, 2-16:1) [endoplasmic reticulum membrane]. phosphatidylethanolamine (1-16:0, 2-16:1) transport, vacuolar membrane-ER membrane, no gene assigned.
- phosphatidylethanolamine (1-16:0, 2-16:1) [endoplasmic reticulum membrane] <=> phosphatidylethanolamine (1-16:0, 2-16:1) [cell envelope]. phosphatidylethanolamine (1-16:0, 2-16:1) transport, ER membrane-cell envelope, encoded by DRS2.
- phosphatidylethanolamine (1-16:1, 2-16:1) [mitochondrial membrane] <=> phosphatidylethanolamine (1-16:1, 2-16:1) [endoplasmic reticulum membrane]. phosphatidylethanolamine (1-16:1, 2-16:1) transport, mitochondrial membrane-ER membrane, no gene assigned.
- phosphatidylethanolamine (1-16:1, 2-16:1) [endoplasmic reticulum membrane] => 0.687939 phosphatidylethanolamine backbone [endoplasmic reticulum membrane] + 0.508826 C16:1 chain [cytoplasm]. phosphatidylethanolamine (1-16:1, 2-16:1) [endoplasmic reticulum membrane] SLIME rxn, no gene assigned. pseudo-reaction part of the SLIMEr formalism (PR #112); units in mg/gDWh
- phosphatidylethanolamine (1-16:1, 2-16:1) [endoplasmic reticulum membrane] <=> phosphatidylethanolamine (1-16:1, 2-16:1) [lipid particle]. phosphatidylethanolamine (1-16:1, 2-16:1) transport, ER membrane-lipid particle, no gene assigned.
- phosphatidylethanolamine (1-16:1, 2-16:1) [Golgi membrane] <=> phosphatidylethanolamine (1-16:1, 2-16:1) [endoplasmic reticulum membrane]. phosphatidylethanolamine (1-16:1, 2-16:1) transport, Golgi membrane-ER membrane, encoded by DRS2.
- phosphatidylethanolamine (1-16:1, 2-16:1) [vacuolar membrane] <=> phosphatidylethanolamine (1-16:1, 2-16:1) [endoplasmic reticulum membrane]. phosphatidylethanolamine (1-16:1, 2-16:1) transport, vacuolar membrane-ER membrane, no gene assigned.
- phosphatidylethanolamine (1-16:1, 2-16:1) [endoplasmic reticulum membrane] <=> phosphatidylethanolamine (1-16:1, 2-16:1) [cell envelope]. phosphatidylethanolamine (1-16:1, 2-16:1) transport, ER membrane-cell envelope, encoded by DRS2.
- phosphatidylethanolamine (1-18:0, 2-16:1) [mitochondrial membrane] <=> phosphatidylethanolamine (1-18:0, 2-16:1) [endoplasmic reticulum membrane]. phosphatidylethanolamine (1-18:0, 2-16:1) transport, mitochondrial membrane-ER membrane, no gene assigned.
- phosphatidylethanolamine (1-18:0, 2-16:1) [endoplasmic reticulum membrane] => 0.718008 phosphatidylethanolamine backbone [endoplasmic reticulum membrane] + 0.254413 C16:1 chain [cytoplasm] + 0.284483 C18:0 chain [cytoplasm]. phosphatidylethanolamine (1-18:0, 2-16:1) [endoplasmic reticulum membrane] SLIME rxn, no gene assigned. pseudo-reaction part of the SLIMEr formalism (PR #112); units in mg/gDWh
- phosphatidylethanolamine (1-18:0, 2-16:1) [endoplasmic reticulum membrane] <=> phosphatidylethanolamine (1-18:0, 2-16:1) [lipid particle]. phosphatidylethanolamine (1-18:0, 2-16:1) transport, ER membrane-lipid particle, no gene assigned.
- phosphatidylethanolamine (1-18:0, 2-16:1) [Golgi membrane] <=> phosphatidylethanolamine (1-18:0, 2-16:1) [endoplasmic reticulum membrane]. phosphatidylethanolamine (1-18:0, 2-16:1) transport, Golgi membrane-ER membrane, encoded by DRS2.
- phosphatidylethanolamine (1-18:0, 2-16:1) [vacuolar membrane] <=> phosphatidylethanolamine (1-18:0, 2-16:1) [endoplasmic reticulum membrane]. phosphatidylethanolamine (1-18:0, 2-16:1) transport, vacuolar membrane-ER membrane, no gene assigned.
- phosphatidylethanolamine (1-18:0, 2-16:1) [endoplasmic reticulum membrane] <=> phosphatidylethanolamine (1-18:0, 2-16:1) [cell envelope]. phosphatidylethanolamine (1-18:0, 2-16:1) transport, ER membrane-cell envelope, encoded by DRS2.
- phosphatidylethanolamine (1-18:1, 2-16:1) [mitochondrial membrane] <=> phosphatidylethanolamine (1-18:1, 2-16:1) [endoplasmic reticulum membrane]. phosphatidylethanolamine (1-18:1, 2-16:1) transport, mitochondrial membrane-ER membrane, no gene assigned.
- phosphatidylethanolamine (1-18:1, 2-16:1) [endoplasmic reticulum membrane] => 0.715992 phosphatidylethanolamine backbone [endoplasmic reticulum membrane] + 0.254413 C16:1 chain [cytoplasm] + 0.282467 C18:1 chain [cytoplasm]. phosphatidylethanolamine (1-18:1, 2-16:1) [endoplasmic reticulum membrane] SLIME rxn, no gene assigned. pseudo-reaction part of the SLIMEr formalism (PR #112); units in mg/gDWh
- phosphatidylethanolamine (1-18:1, 2-16:1) [endoplasmic reticulum membrane] <=> phosphatidylethanolamine (1-18:1, 2-16:1) [lipid particle]. phosphatidylethanolamine (1-18:1, 2-16:1) transport, ER membrane-lipid particle, no gene assigned.
- phosphatidylethanolamine (1-18:1, 2-16:1) [Golgi membrane] <=> phosphatidylethanolamine (1-18:1, 2-16:1) [endoplasmic reticulum membrane]. phosphatidylethanolamine (1-18:1, 2-16:1) transport, Golgi membrane-ER membrane, encoded by DRS2.
- phosphatidylethanolamine (1-18:1, 2-16:1) [vacuolar membrane] <=> phosphatidylethanolamine (1-18:1, 2-16:1) [endoplasmic reticulum membrane]. phosphatidylethanolamine (1-18:1, 2-16:1) transport, vacuolar membrane-ER membrane, no gene assigned.
- phosphatidylethanolamine (1-18:1, 2-16:1) [endoplasmic reticulum membrane] <=> phosphatidylethanolamine (1-18:1, 2-16:1) [cell envelope]. phosphatidylethanolamine (1-18:1, 2-16:1) transport, ER membrane-cell envelope, encoded by DRS2.
- phosphatidylethanolamine (1-16:0, 2-18:1) [mitochondrial membrane] <=> phosphatidylethanolamine (1-16:0, 2-18:1) [endoplasmic reticulum membrane]. phosphatidylethanolamine (1-16:0, 2-18:1) transport, mitochondrial membrane-ER membrane, no gene assigned.
- phosphatidylethanolamine (1-16:0, 2-18:1) [endoplasmic reticulum membrane] => 0.718008 phosphatidylethanolamine backbone [endoplasmic reticulum membrane] + 0.256429 C16:0 chain [cytoplasm] + 0.282467 C18:1 chain [cytoplasm]. phosphatidylethanolamine (1-16:0, 2-18:1) [endoplasmic reticulum membrane] SLIME rxn, no gene assigned. pseudo-reaction part of the SLIMEr formalism (PR #112); units in mg/gDWh
- phosphatidylethanolamine (1-16:0, 2-18:1) [endoplasmic reticulum membrane] <=> phosphatidylethanolamine (1-16:0, 2-18:1) [lipid particle]. phosphatidylethanolamine (1-16:0, 2-18:1) transport, ER membrane-lipid particle, no gene assigned.
- phosphatidylethanolamine (1-16:0, 2-18:1) [Golgi membrane] <=> phosphatidylethanolamine (1-16:0, 2-18:1) [endoplasmic reticulum membrane]. phosphatidylethanolamine (1-16:0, 2-18:1) transport, Golgi membrane-ER membrane, encoded by DRS2.
- phosphatidylethanolamine (1-16:0, 2-18:1) [vacuolar membrane] <=> phosphatidylethanolamine (1-16:0, 2-18:1) [endoplasmic reticulum membrane]. phosphatidylethanolamine (1-16:0, 2-18:1) transport, vacuolar membrane-ER membrane, no gene assigned.
- phosphatidylethanolamine (1-16:0, 2-18:1) [endoplasmic reticulum membrane] <=> phosphatidylethanolamine (1-16:0, 2-18:1) [cell envelope]. phosphatidylethanolamine (1-16:0, 2-18:1) transport, ER membrane-cell envelope, encoded by DRS2.
- phosphatidylethanolamine (1-16:1, 2-18:1) [mitochondrial membrane] <=> phosphatidylethanolamine (1-16:1, 2-18:1) [endoplasmic reticulum membrane]. phosphatidylethanolamine (1-16:1, 2-18:1) transport, mitochondrial membrane-ER membrane, no gene assigned.
- phosphatidylethanolamine (1-16:1, 2-18:1) [endoplasmic reticulum membrane] => 0.715992 phosphatidylethanolamine backbone [endoplasmic reticulum membrane] + 0.254413 C16:1 chain [cytoplasm] + 0.282467 C18:1 chain [cytoplasm]. phosphatidylethanolamine (1-16:1, 2-18:1) [endoplasmic reticulum membrane] SLIME rxn, no gene assigned. pseudo-reaction part of the SLIMEr formalism (PR #112); units in mg/gDWh
- phosphatidylethanolamine (1-16:1, 2-18:1) [endoplasmic reticulum membrane] <=> phosphatidylethanolamine (1-16:1, 2-18:1) [lipid particle]. phosphatidylethanolamine (1-16:1, 2-18:1) transport, ER membrane-lipid particle, no gene assigned.
- phosphatidylethanolamine (1-16:1, 2-18:1) [Golgi membrane] <=> phosphatidylethanolamine (1-16:1, 2-18:1) [endoplasmic reticulum membrane]. phosphatidylethanolamine (1-16:1, 2-18:1) transport, Golgi membrane-ER membrane, encoded by DRS2.
- phosphatidylethanolamine (1-16:1, 2-18:1) [vacuolar membrane] <=> phosphatidylethanolamine (1-16:1, 2-18:1) [endoplasmic reticulum membrane]. phosphatidylethanolamine (1-16:1, 2-18:1) transport, vacuolar membrane-ER membrane, no gene assigned.
- phosphatidylethanolamine (1-16:1, 2-18:1) [endoplasmic reticulum membrane] <=> phosphatidylethanolamine (1-16:1, 2-18:1) [cell envelope]. phosphatidylethanolamine (1-16:1, 2-18:1) transport, ER membrane-cell envelope, encoded by DRS2.
- phosphatidylethanolamine (1-18:0, 2-18:1) [mitochondrial membrane] <=> phosphatidylethanolamine (1-18:0, 2-18:1) [endoplasmic reticulum membrane]. phosphatidylethanolamine (1-18:0, 2-18:1) transport, mitochondrial membrane-ER membrane, no gene assigned.
- phosphatidylethanolamine (1-18:0, 2-18:1) [endoplasmic reticulum membrane] => 0.746062 phosphatidylethanolamine backbone [endoplasmic reticulum membrane] + 0.284483 C18:0 chain [cytoplasm] + 0.282467 C18:1 chain [cytoplasm]. phosphatidylethanolamine (1-18:0, 2-18:1) [endoplasmic reticulum membrane] SLIME rxn, no gene assigned. pseudo-reaction part of the SLIMEr formalism (PR #112); units in mg/gDWh
- phosphatidylethanolamine (1-18:0, 2-18:1) [endoplasmic reticulum membrane] <=> phosphatidylethanolamine (1-18:0, 2-18:1) [lipid particle]. phosphatidylethanolamine (1-18:0, 2-18:1) transport, ER membrane-lipid particle, no gene assigned.
- phosphatidylethanolamine (1-18:0, 2-18:1) [Golgi membrane] <=> phosphatidylethanolamine (1-18:0, 2-18:1) [endoplasmic reticulum membrane]. phosphatidylethanolamine (1-18:0, 2-18:1) transport, Golgi membrane-ER membrane, encoded by DRS2.
- phosphatidylethanolamine (1-18:0, 2-18:1) [vacuolar membrane] <=> phosphatidylethanolamine (1-18:0, 2-18:1) [endoplasmic reticulum membrane]. phosphatidylethanolamine (1-18:0, 2-18:1) transport, vacuolar membrane-ER membrane, no gene assigned.
- phosphatidylethanolamine (1-18:0, 2-18:1) [endoplasmic reticulum membrane] <=> phosphatidylethanolamine (1-18:0, 2-18:1) [cell envelope]. phosphatidylethanolamine (1-18:0, 2-18:1) transport, ER membrane-cell envelope, encoded by DRS2.
- phosphatidylethanolamine (1-18:1, 2-18:1) [mitochondrial membrane] <=> phosphatidylethanolamine (1-18:1, 2-18:1) [endoplasmic reticulum membrane]. phosphatidylethanolamine (1-18:1, 2-18:1) transport, mitochondrial membrane-ER membrane, no gene assigned.
- phosphatidylethanolamine (1-18:1, 2-18:1) [endoplasmic reticulum membrane] => 0.744046 phosphatidylethanolamine backbone [endoplasmic reticulum membrane] + 0.564934 C18:1 chain [cytoplasm]. phosphatidylethanolamine (1-18:1, 2-18:1) [endoplasmic reticulum membrane] SLIME rxn, no gene assigned. pseudo-reaction part of the SLIMEr formalism (PR #112); units in mg/gDWh
- phosphatidylethanolamine (1-18:1, 2-18:1) [endoplasmic reticulum membrane] <=> phosphatidylethanolamine (1-18:1, 2-18:1) [lipid particle]. phosphatidylethanolamine (1-18:1, 2-18:1) transport, ER membrane-lipid particle, no gene assigned.
- phosphatidylethanolamine (1-18:1, 2-18:1) [Golgi membrane] <=> phosphatidylethanolamine (1-18:1, 2-18:1) [endoplasmic reticulum membrane]. phosphatidylethanolamine (1-18:1, 2-18:1) transport, Golgi membrane-ER membrane, encoded by DRS2.
- phosphatidylethanolamine (1-18:1, 2-18:1) [vacuolar membrane] <=> phosphatidylethanolamine (1-18:1, 2-18:1) [endoplasmic reticulum membrane]. phosphatidylethanolamine (1-18:1, 2-18:1) transport, vacuolar membrane-ER membrane, no gene assigned.
- phosphatidylethanolamine (1-18:1, 2-18:1) [endoplasmic reticulum membrane] <=> phosphatidylethanolamine (1-18:1, 2-18:1) [cell envelope]. phosphatidylethanolamine (1-18:1, 2-18:1) transport, ER membrane-cell envelope, encoded by DRS2.
- phosphatidylcholine (1-16:0, 2-16:1) [endoplasmic reticulum membrane] <=> phosphatidylcholine (1-16:0, 2-16:1) [mitochondrial membrane]. phosphatidylcholine (1-16:0, 2-16:1) transport, ER membrane-mitochondrial membrane, no gene assigned.
- phosphatidylcholine (1-16:1, 2-16:1) [endoplasmic reticulum membrane] <=> phosphatidylcholine (1-16:1, 2-16:1) [mitochondrial membrane]. phosphatidylcholine (1-16:1, 2-16:1) transport, ER membrane-mitochondrial membrane, no gene assigned.
- phosphatidylcholine (1-18:0, 2-16:1) [endoplasmic reticulum membrane] <=> phosphatidylcholine (1-18:0, 2-16:1) [mitochondrial membrane]. phosphatidylcholine (1-18:0, 2-16:1) transport, ER membrane-mitochondrial membrane, no gene assigned.
- phosphatidylcholine (1-18:1, 2-16:1) [endoplasmic reticulum membrane] <=> phosphatidylcholine (1-18:1, 2-16:1) [mitochondrial membrane]. phosphatidylcholine (1-18:1, 2-16:1) transport, ER membrane-mitochondrial membrane, no gene assigned.
- phosphatidylcholine (1-16:0, 2-18:1) [endoplasmic reticulum membrane] <=> phosphatidylcholine (1-16:0, 2-18:1) [mitochondrial membrane]. phosphatidylcholine (1-16:0, 2-18:1) transport, ER membrane-mitochondrial membrane, no gene assigned.
- phosphatidylcholine (1-16:1, 2-18:1) [endoplasmic reticulum membrane] <=> phosphatidylcholine (1-16:1, 2-18:1) [mitochondrial membrane]. phosphatidylcholine (1-16:1, 2-18:1) transport, ER membrane-mitochondrial membrane, no gene assigned.
- phosphatidylcholine (1-18:0, 2-18:1) [endoplasmic reticulum membrane] <=> phosphatidylcholine (1-18:0, 2-18:1) [mitochondrial membrane]. phosphatidylcholine (1-18:0, 2-18:1) transport, ER membrane-mitochondrial membrane, no gene assigned.
- phosphatidylcholine (1-18:1, 2-18:1) [endoplasmic reticulum membrane] <=> phosphatidylcholine (1-18:1, 2-18:1) [mitochondrial membrane]. phosphatidylcholine (1-18:1, 2-18:1) transport, ER membrane-mitochondrial membrane, no gene assigned.
- phosphatidyl-L-serine (1-16:0, 2-16:1) [endoplasmic reticulum membrane] <=> phosphatidyl-L-serine (1-16:0, 2-16:1) [Golgi membrane]. phosphatidyl-L-serine (1-16:0, 2-16:1) transport, ER membrane-Golgi membrane, encoded by NEO1 or DNF3.
- phosphatidyl-L-serine (1-16:1, 2-16:1) [endoplasmic reticulum membrane] <=> phosphatidyl-L-serine (1-16:1, 2-16:1) [Golgi membrane]. phosphatidyl-L-serine (1-16:1, 2-16:1) transport, ER membrane-Golgi membrane, encoded by NEO1 or DNF3.
- phosphatidyl-L-serine (1-18:0, 2-16:1) [endoplasmic reticulum membrane] <=> phosphatidyl-L-serine (1-18:0, 2-16:1) [Golgi membrane]. phosphatidyl-L-serine (1-18:0, 2-16:1) transport, ER membrane-Golgi membrane, encoded by NEO1 or DNF3.
- phosphatidyl-L-serine (1-18:1, 2-16:1) [endoplasmic reticulum membrane] <=> phosphatidyl-L-serine (1-18:1, 2-16:1) [Golgi membrane]. phosphatidyl-L-serine (1-18:1, 2-16:1) transport, ER membrane-Golgi membrane, encoded by NEO1 or DNF3.
- phosphatidyl-L-serine (1-16:0, 2-18:1) [endoplasmic reticulum membrane] <=> phosphatidyl-L-serine (1-16:0, 2-18:1) [Golgi membrane]. phosphatidyl-L-serine (1-16:0, 2-18:1) transport, ER membrane-Golgi membrane, encoded by NEO1 or DNF3.
- phosphatidyl-L-serine (1-16:1, 2-18:1) [endoplasmic reticulum membrane] <=> phosphatidyl-L-serine (1-16:1, 2-18:1) [Golgi membrane]. phosphatidyl-L-serine (1-16:1, 2-18:1) transport, ER membrane-Golgi membrane, encoded by NEO1 or DNF3.
- phosphatidyl-L-serine (1-18:0, 2-18:1) [endoplasmic reticulum membrane] <=> phosphatidyl-L-serine (1-18:0, 2-18:1) [Golgi membrane]. phosphatidyl-L-serine (1-18:0, 2-18:1) transport, ER membrane-Golgi membrane, encoded by NEO1 or DNF3.
- phosphatidyl-L-serine (1-18:1, 2-18:1) [endoplasmic reticulum membrane] <=> phosphatidyl-L-serine (1-18:1, 2-18:1) [Golgi membrane]. phosphatidyl-L-serine (1-18:1, 2-18:1) transport, ER membrane-Golgi membrane, encoded by NEO1 or DNF3.
- phosphatidyl-L-serine (1-16:0, 2-16:1) [endoplasmic reticulum membrane] <=> phosphatidyl-L-serine (1-16:0, 2-16:1) [vacuolar membrane]. phosphatidyl-L-serine (1-16:0, 2-16:1) transport, ER membrane-vacuolar membrane, no gene assigned.
- phosphatidyl-L-serine (1-16:1, 2-16:1) [endoplasmic reticulum membrane] <=> phosphatidyl-L-serine (1-16:1, 2-16:1) [vacuolar membrane]. phosphatidyl-L-serine (1-16:1, 2-16:1) transport, ER membrane-vacuolar membrane, no gene assigned.
- phosphatidyl-L-serine (1-18:0, 2-16:1) [endoplasmic reticulum membrane] <=> phosphatidyl-L-serine (1-18:0, 2-16:1) [vacuolar membrane]. phosphatidyl-L-serine (1-18:0, 2-16:1) transport, ER membrane-vacuolar membrane, no gene assigned.
- phosphatidyl-L-serine (1-18:1, 2-16:1) [endoplasmic reticulum membrane] <=> phosphatidyl-L-serine (1-18:1, 2-16:1) [vacuolar membrane]. phosphatidyl-L-serine (1-18:1, 2-16:1) transport, ER membrane-vacuolar membrane, no gene assigned.
- phosphatidyl-L-serine (1-16:0, 2-18:1) [endoplasmic reticulum membrane] <=> phosphatidyl-L-serine (1-16:0, 2-18:1) [vacuolar membrane]. phosphatidyl-L-serine (1-16:0, 2-18:1) transport, ER membrane-vacuolar membrane, no gene assigned.
- phosphatidyl-L-serine (1-16:1, 2-18:1) [endoplasmic reticulum membrane] <=> phosphatidyl-L-serine (1-16:1, 2-18:1) [vacuolar membrane]. phosphatidyl-L-serine (1-16:1, 2-18:1) transport, ER membrane-vacuolar membrane, no gene assigned.
- phosphatidyl-L-serine (1-18:0, 2-18:1) [endoplasmic reticulum membrane] <=> phosphatidyl-L-serine (1-18:0, 2-18:1) [vacuolar membrane]. phosphatidyl-L-serine (1-18:0, 2-18:1) transport, ER membrane-vacuolar membrane, no gene assigned.
- phosphatidyl-L-serine (1-18:1, 2-18:1) [endoplasmic reticulum membrane] <=> phosphatidyl-L-serine (1-18:1, 2-18:1) [vacuolar membrane]. phosphatidyl-L-serine (1-18:1, 2-18:1) transport, ER membrane-vacuolar membrane, no gene assigned.
- 1-phosphatidyl-1D-myo-inositol 3-phosphate (1-16:0, 2-16:1) [vacuolar membrane] <=> 1-phosphatidyl-1D-myo-inositol 3-phosphate (1-16:0, 2-16:1) [endoplasmic reticulum membrane]. 1-phosphatidyl-1D-myo-inositol 3-phosphate (1-16:0, 2-16:1) transport, vacuolar membrane-ER membrane, no gene assigned.
- 1-phosphatidyl-1D-myo-inositol 3-phosphate (1-16:1, 2-16:1) [vacuolar membrane] <=> 1-phosphatidyl-1D-myo-inositol 3-phosphate (1-16:1, 2-16:1) [endoplasmic reticulum membrane]. 1-phosphatidyl-1D-myo-inositol 3-phosphate (1-16:1, 2-16:1) transport, vacuolar membrane-ER membrane, no gene assigned.
- 1-phosphatidyl-1D-myo-inositol 3-phosphate (1-18:0, 2-16:1) [vacuolar membrane] <=> 1-phosphatidyl-1D-myo-inositol 3-phosphate (1-18:0, 2-16:1) [endoplasmic reticulum membrane]. 1-phosphatidyl-1D-myo-inositol 3-phosphate (1-18:0, 2-16:1) transport, vacuolar membrane-ER membrane, no gene assigned.
- 1-phosphatidyl-1D-myo-inositol 3-phosphate (1-18:1, 2-16:1) [vacuolar membrane] <=> 1-phosphatidyl-1D-myo-inositol 3-phosphate (1-18:1, 2-16:1) [endoplasmic reticulum membrane]. 1-phosphatidyl-1D-myo-inositol 3-phosphate (1-18:1, 2-16:1) transport, vacuolar membrane-ER membrane, no gene assigned.
- 1-phosphatidyl-1D-myo-inositol 3-phosphate (1-16:0, 2-18:1) [vacuolar membrane] <=> 1-phosphatidyl-1D-myo-inositol 3-phosphate (1-16:0, 2-18:1) [endoplasmic reticulum membrane]. 1-phosphatidyl-1D-myo-inositol 3-phosphate (1-16:0, 2-18:1) transport, vacuolar membrane-ER membrane, no gene assigned.
- 1-phosphatidyl-1D-myo-inositol 3-phosphate (1-16:1, 2-18:1) [vacuolar membrane] <=> 1-phosphatidyl-1D-myo-inositol 3-phosphate (1-16:1, 2-18:1) [endoplasmic reticulum membrane]. 1-phosphatidyl-1D-myo-inositol 3-phosphate (1-16:1, 2-18:1) transport, vacuolar membrane-ER membrane, no gene assigned.
- 1-phosphatidyl-1D-myo-inositol 3-phosphate (1-18:0, 2-18:1) [vacuolar membrane] <=> 1-phosphatidyl-1D-myo-inositol 3-phosphate (1-18:0, 2-18:1) [endoplasmic reticulum membrane]. 1-phosphatidyl-1D-myo-inositol 3-phosphate (1-18:0, 2-18:1) transport, vacuolar membrane-ER membrane, no gene assigned.
- 1-phosphatidyl-1D-myo-inositol 3-phosphate (1-18:1, 2-18:1) [vacuolar membrane] <=> 1-phosphatidyl-1D-myo-inositol 3-phosphate (1-18:1, 2-18:1) [endoplasmic reticulum membrane]. 1-phosphatidyl-1D-myo-inositol 3-phosphate (1-18:1, 2-18:1) transport, vacuolar membrane-ER membrane, no gene assigned.
- phosphatidylcholine (1-16:0, 2-16:1) [endoplasmic reticulum membrane] <=> phosphatidylcholine (1-16:0, 2-16:1) [cell envelope]. phosphatidylcholine (1-16:0, 2-16:1) transport, ER membrane-cell envelope, no gene assigned.
- phosphatidylcholine (1-16:1, 2-16:1) [endoplasmic reticulum membrane] <=> phosphatidylcholine (1-16:1, 2-16:1) [cell envelope]. phosphatidylcholine (1-16:1, 2-16:1) transport, ER membrane-cell envelope, no gene assigned.
- phosphatidylcholine (1-18:0, 2-16:1) [endoplasmic reticulum membrane] <=> phosphatidylcholine (1-18:0, 2-16:1) [cell envelope]. phosphatidylcholine (1-18:0, 2-16:1) transport, ER membrane-cell envelope, no gene assigned.
- phosphatidylcholine (1-18:1, 2-16:1) [endoplasmic reticulum membrane] <=> phosphatidylcholine (1-18:1, 2-16:1) [cell envelope]. phosphatidylcholine (1-18:1, 2-16:1) transport, ER membrane-cell envelope, no gene assigned.
- phosphatidylcholine (1-16:0, 2-18:1) [endoplasmic reticulum membrane] <=> phosphatidylcholine (1-16:0, 2-18:1) [cell envelope]. phosphatidylcholine (1-16:0, 2-18:1) transport, ER membrane-cell envelope, no gene assigned.
- phosphatidylcholine (1-16:1, 2-18:1) [endoplasmic reticulum membrane] <=> phosphatidylcholine (1-16:1, 2-18:1) [cell envelope]. phosphatidylcholine (1-16:1, 2-18:1) transport, ER membrane-cell envelope, no gene assigned.
- phosphatidylcholine (1-18:0, 2-18:1) [endoplasmic reticulum membrane] <=> phosphatidylcholine (1-18:0, 2-18:1) [cell envelope]. phosphatidylcholine (1-18:0, 2-18:1) transport, ER membrane-cell envelope, no gene assigned.
- phosphatidylcholine (1-18:1, 2-18:1) [endoplasmic reticulum membrane] <=> phosphatidylcholine (1-18:1, 2-18:1) [cell envelope]. phosphatidylcholine (1-18:1, 2-18:1) transport, ER membrane-cell envelope, no gene assigned.
- phosphatidyl-L-serine (1-16:0, 2-16:1) [endoplasmic reticulum membrane] <=> phosphatidyl-L-serine (1-16:0, 2-16:1) [cell envelope]. phosphatidyl-L-serine (1-16:0, 2-16:1) transport, ER membrane-cell envelope, encoded by NEO1.
- phosphatidyl-L-serine (1-16:1, 2-16:1) [endoplasmic reticulum membrane] <=> phosphatidyl-L-serine (1-16:1, 2-16:1) [cell envelope]. phosphatidyl-L-serine (1-16:1, 2-16:1) transport, ER membrane-cell envelope, encoded by NEO1.
- phosphatidyl-L-serine (1-18:0, 2-16:1) [endoplasmic reticulum membrane] <=> phosphatidyl-L-serine (1-18:0, 2-16:1) [cell envelope]. phosphatidyl-L-serine (1-18:0, 2-16:1) transport, ER membrane-cell envelope, encoded by NEO1.
- phosphatidyl-L-serine (1-18:1, 2-16:1) [endoplasmic reticulum membrane] <=> phosphatidyl-L-serine (1-18:1, 2-16:1) [cell envelope]. phosphatidyl-L-serine (1-18:1, 2-16:1) transport, ER membrane-cell envelope, encoded by NEO1.
- phosphatidyl-L-serine (1-16:0, 2-18:1) [endoplasmic reticulum membrane] <=> phosphatidyl-L-serine (1-16:0, 2-18:1) [cell envelope]. phosphatidyl-L-serine (1-16:0, 2-18:1) transport, ER membrane-cell envelope, encoded by NEO1.
- phosphatidyl-L-serine (1-16:1, 2-18:1) [endoplasmic reticulum membrane] <=> phosphatidyl-L-serine (1-16:1, 2-18:1) [cell envelope]. phosphatidyl-L-serine (1-16:1, 2-18:1) transport, ER membrane-cell envelope, encoded by NEO1.
- phosphatidyl-L-serine (1-18:0, 2-18:1) [endoplasmic reticulum membrane] <=> phosphatidyl-L-serine (1-18:0, 2-18:1) [cell envelope]. phosphatidyl-L-serine (1-18:0, 2-18:1) transport, ER membrane-cell envelope, encoded by NEO1.
- phosphatidyl-L-serine (1-18:1, 2-18:1) [endoplasmic reticulum membrane] <=> phosphatidyl-L-serine (1-18:1, 2-18:1) [cell envelope]. phosphatidyl-L-serine (1-18:1, 2-18:1) transport, ER membrane-cell envelope, encoded by NEO1.
- lignoceric acid [cell envelope] <=> lignoceric acid [endoplasmic reticulum membrane]. lignoceric acid transport, cell envelope-ER membrane, no gene assigned.
- lignoceric acid [endoplasmic reticulum membrane] <=> lignoceric acid [lipid particle]. lignoceric acid transport, ER membrane-lipid particle, no gene assigned.
- lignoceric acid [endoplasmic reticulum membrane] <=> lignoceric acid [endoplasmic reticulum]. lignoceric acid transport, ER membrane-ER, no gene assigned.
- cerotic acid [cell envelope] <=> cerotic acid [endoplasmic reticulum membrane]. cerotic acid transport, cell envelope-ER membrane, no gene assigned.
- cerotic acid [endoplasmic reticulum membrane] <=> cerotic acid [lipid particle]. cerotic acid transport, ER membrane-lipid particle, no gene assigned.
- cerotic acid [endoplasmic reticulum membrane] <=> cerotic acid [endoplasmic reticulum]. cerotic acid transport, ER membrane-ER, no gene assigned.
- phosphatidate (1-16:0, 2-16:1) [cell envelope] <=> phosphatidate (1-16:0, 2-16:1) [endoplasmic reticulum membrane]. phosphatidate (1-16:0, 2-16:1) transport, cell envelope-ER membrane, no gene assigned.
- phosphatidate (1-16:0, 2-16:1) [endoplasmic reticulum membrane] <=> phosphatidate (1-16:0, 2-16:1) [mitochondrial membrane]. phosphatidate (1-16:0, 2-16:1) transport, ER membrane-mitochondrial membrane, no gene assigned.
- phosphatidate (1-16:0, 2-16:1) [endoplasmic reticulum membrane] <=> phosphatidate (1-16:0, 2-16:1) [Golgi membrane]. phosphatidate (1-16:0, 2-16:1) transport, ER membrane-Golgi membrane, no gene assigned.
- phosphatidate (1-16:0, 2-16:1) [endoplasmic reticulum membrane] <=> phosphatidate (1-16:0, 2-16:1) [vacuolar membrane]. phosphatidate (1-16:0, 2-16:1) transport, ER membrane-vacuolar membrane, no gene assigned.
- phosphatidate (1-16:0, 2-16:1) [endoplasmic reticulum membrane] => 0.64487 phosphatidate backbone [endoplasmic reticulum membrane] + 0.256429 C16:0 chain [cytoplasm] + 0.254413 C16:1 chain [cytoplasm]. phosphatidate (1-16:0, 2-16:1) [endoplasmic reticulum membrane] SLIME rxn, no gene assigned. pseudo-reaction part of the SLIMEr formalism (PR #112); units in mg/gDWh
- phosphatidate (1-16:1, 2-16:1) [cell envelope] <=> phosphatidate (1-16:1, 2-16:1) [endoplasmic reticulum membrane]. phosphatidate (1-16:1, 2-16:1) transport, cell envelope-ER membrane, no gene assigned.
- phosphatidate (1-16:1, 2-16:1) [endoplasmic reticulum membrane] <=> phosphatidate (1-16:1, 2-16:1) [mitochondrial membrane]. phosphatidate (1-16:1, 2-16:1) transport, ER membrane-mitochondrial membrane, no gene assigned.
- phosphatidate (1-16:1, 2-16:1) [endoplasmic reticulum membrane] <=> phosphatidate (1-16:1, 2-16:1) [Golgi membrane]. phosphatidate (1-16:1, 2-16:1) transport, ER membrane-Golgi membrane, no gene assigned.
- phosphatidate (1-16:1, 2-16:1) [endoplasmic reticulum membrane] <=> phosphatidate (1-16:1, 2-16:1) [vacuolar membrane]. phosphatidate (1-16:1, 2-16:1) transport, ER membrane-vacuolar membrane, no gene assigned.
- phosphatidate (1-16:1, 2-16:1) [endoplasmic reticulum membrane] => 0.64487 phosphatidate backbone [endoplasmic reticulum membrane] + 0.508826 C16:1 chain [cytoplasm]. phosphatidate (1-16:1, 2-16:1) [endoplasmic reticulum membrane] SLIME rxn, no gene assigned. pseudo-reaction part of the SLIMEr formalism (PR #112); units in mg/gDWh
- phosphatidate (1-18:0, 2-16:1) [cell envelope] <=> phosphatidate (1-18:0, 2-16:1) [endoplasmic reticulum membrane]. phosphatidate (1-18:0, 2-16:1) transport, cell envelope-ER membrane, no gene assigned.
- phosphatidate (1-18:0, 2-16:1) [endoplasmic reticulum membrane] <=> phosphatidate (1-18:0, 2-16:1) [mitochondrial membrane]. phosphatidate (1-18:0, 2-16:1) transport, ER membrane-mitochondrial membrane, no gene assigned.
- phosphatidate (1-18:0, 2-16:1) [endoplasmic reticulum membrane] <=> phosphatidate (1-18:0, 2-16:1) [Golgi membrane]. phosphatidate (1-18:0, 2-16:1) transport, ER membrane-Golgi membrane, no gene assigned.
- phosphatidate (1-18:0, 2-16:1) [endoplasmic reticulum membrane] <=> phosphatidate (1-18:0, 2-16:1) [vacuolar membrane]. phosphatidate (1-18:0, 2-16:1) transport, ER membrane-vacuolar membrane, no gene assigned.
- phosphatidate (1-18:0, 2-16:1) [endoplasmic reticulum membrane] => 0.67494 phosphatidate backbone [endoplasmic reticulum membrane] + 0.254413 C16:1 chain [cytoplasm] + 0.284483 C18:0 chain [cytoplasm]. phosphatidate (1-18:0, 2-16:1) [endoplasmic reticulum membrane] SLIME rxn, no gene assigned. pseudo-reaction part of the SLIMEr formalism (PR #112); units in mg/gDWh
- phosphatidate (1-18:1, 2-16:1) [cell envelope] <=> phosphatidate (1-18:1, 2-16:1) [endoplasmic reticulum membrane]. phosphatidate (1-18:1, 2-16:1) transport, cell envelope-ER membrane, no gene assigned.
- phosphatidate (1-18:1, 2-16:1) [endoplasmic reticulum membrane] <=> phosphatidate (1-18:1, 2-16:1) [mitochondrial membrane]. phosphatidate (1-18:1, 2-16:1) transport, ER membrane-mitochondrial membrane, no gene assigned.
- phosphatidate (1-18:1, 2-16:1) [endoplasmic reticulum membrane] <=> phosphatidate (1-18:1, 2-16:1) [Golgi membrane]. phosphatidate (1-18:1, 2-16:1) transport, ER membrane-Golgi membrane, no gene assigned.
- phosphatidate (1-18:1, 2-16:1) [endoplasmic reticulum membrane] <=> phosphatidate (1-18:1, 2-16:1) [vacuolar membrane]. phosphatidate (1-18:1, 2-16:1) transport, ER membrane-vacuolar membrane, no gene assigned.
- phosphatidate (1-18:1, 2-16:1) [endoplasmic reticulum membrane] => 0.672924 phosphatidate backbone [endoplasmic reticulum membrane] + 0.254413 C16:1 chain [cytoplasm] + 0.282467 C18:1 chain [cytoplasm]. phosphatidate (1-18:1, 2-16:1) [endoplasmic reticulum membrane] SLIME rxn, no gene assigned. pseudo-reaction part of the SLIMEr formalism (PR #112); units in mg/gDWh
- 1-phosphatidyl-1D-myo-inositol 4-phosphate (1-16:0, 2-16:1) [cell envelope] <=> 1-phosphatidyl-1D-myo-inositol 4-phosphate (1-16:0, 2-16:1) [endoplasmic reticulum membrane]. 1-phosphatidyl-1D-myo-inositol 4-phosphate (1-16:0, 2-16:1) transport, cell envelope-ER membrane, no gene assigned.
- 1-phosphatidyl-1D-myo-inositol 4-phosphate (1-16:1, 2-16:1) [cell envelope] <=> 1-phosphatidyl-1D-myo-inositol 4-phosphate (1-16:1, 2-16:1) [endoplasmic reticulum membrane]. 1-phosphatidyl-1D-myo-inositol 4-phosphate (1-16:1, 2-16:1) transport, cell envelope-ER membrane, no gene assigned.
- 1-phosphatidyl-1D-myo-inositol 4-phosphate (1-18:0, 2-16:1) [cell envelope] <=> 1-phosphatidyl-1D-myo-inositol 4-phosphate (1-18:0, 2-16:1) [endoplasmic reticulum membrane]. 1-phosphatidyl-1D-myo-inositol 4-phosphate (1-18:0, 2-16:1) transport, cell envelope-ER membrane, no gene assigned.
- 1-phosphatidyl-1D-myo-inositol 4-phosphate (1-18:1, 2-16:1) [cell envelope] <=> 1-phosphatidyl-1D-myo-inositol 4-phosphate (1-18:1, 2-16:1) [endoplasmic reticulum membrane]. 1-phosphatidyl-1D-myo-inositol 4-phosphate (1-18:1, 2-16:1) transport, cell envelope-ER membrane, no gene assigned.
- 1-phosphatidyl-1D-myo-inositol 4-phosphate (1-16:0, 2-18:1) [cell envelope] <=> 1-phosphatidyl-1D-myo-inositol 4-phosphate (1-16:0, 2-18:1) [endoplasmic reticulum membrane]. 1-phosphatidyl-1D-myo-inositol 4-phosphate (1-16:0, 2-18:1) transport, cell envelope-ER membrane, no gene assigned.
- 1-phosphatidyl-1D-myo-inositol 4-phosphate (1-16:1, 2-18:1) [cell envelope] <=> 1-phosphatidyl-1D-myo-inositol 4-phosphate (1-16:1, 2-18:1) [endoplasmic reticulum membrane]. 1-phosphatidyl-1D-myo-inositol 4-phosphate (1-16:1, 2-18:1) transport, cell envelope-ER membrane, no gene assigned.
- 1-phosphatidyl-1D-myo-inositol 4-phosphate (1-18:0, 2-18:1) [cell envelope] <=> 1-phosphatidyl-1D-myo-inositol 4-phosphate (1-18:0, 2-18:1) [endoplasmic reticulum membrane]. 1-phosphatidyl-1D-myo-inositol 4-phosphate (1-18:0, 2-18:1) transport, cell envelope-ER membrane, no gene assigned.
- 1-phosphatidyl-1D-myo-inositol 4-phosphate (1-18:1, 2-18:1) [cell envelope] <=> 1-phosphatidyl-1D-myo-inositol 4-phosphate (1-18:1, 2-18:1) [endoplasmic reticulum membrane]. 1-phosphatidyl-1D-myo-inositol 4-phosphate (1-18:1, 2-18:1) transport, cell envelope-ER membrane, no gene assigned.
- 1-phosphatidyl-1D-myo-inositol 4,5-bisphosphate (1-16:0, 2-16:1) [cell envelope] <=> 1-phosphatidyl-1D-myo-inositol 4,5-bisphosphate (1-16:0, 2-16:1) [endoplasmic reticulum membrane]. 1-phosphatidyl-1D-myo-inositol 4,5-bisphosphate (1-16:0, 2-16:1) transport, cell envelope-ER membrane, no gene assigned.
- 1-phosphatidyl-1D-myo-inositol 4,5-bisphosphate (1-16:1, 2-16:1) [cell envelope] <=> 1-phosphatidyl-1D-myo-inositol 4,5-bisphosphate (1-16:1, 2-16:1) [endoplasmic reticulum membrane]. 1-phosphatidyl-1D-myo-inositol 4,5-bisphosphate (1-16:1, 2-16:1) transport, cell envelope-ER membrane, no gene assigned.
- 1-phosphatidyl-1D-myo-inositol 4,5-bisphosphate (1-18:0, 2-16:1) [cell envelope] <=> 1-phosphatidyl-1D-myo-inositol 4,5-bisphosphate (1-18:0, 2-16:1) [endoplasmic reticulum membrane]. 1-phosphatidyl-1D-myo-inositol 4,5-bisphosphate (1-18:0, 2-16:1) transport, cell envelope-ER membrane, no gene assigned.
- 1-phosphatidyl-1D-myo-inositol 4,5-bisphosphate (1-18:1, 2-16:1) [cell envelope] <=> 1-phosphatidyl-1D-myo-inositol 4,5-bisphosphate (1-18:1, 2-16:1) [endoplasmic reticulum membrane]. 1-phosphatidyl-1D-myo-inositol 4,5-bisphosphate (1-18:1, 2-16:1) transport, cell envelope-ER membrane, no gene assigned.
- 1-phosphatidyl-1D-myo-inositol 4,5-bisphosphate (1-16:0, 2-18:1) [cell envelope] <=> 1-phosphatidyl-1D-myo-inositol 4,5-bisphosphate (1-16:0, 2-18:1) [endoplasmic reticulum membrane]. 1-phosphatidyl-1D-myo-inositol 4,5-bisphosphate (1-16:0, 2-18:1) transport, cell envelope-ER membrane, no gene assigned.
- 1-phosphatidyl-1D-myo-inositol 4,5-bisphosphate (1-16:1, 2-18:1) [cell envelope] <=> 1-phosphatidyl-1D-myo-inositol 4,5-bisphosphate (1-16:1, 2-18:1) [endoplasmic reticulum membrane]. 1-phosphatidyl-1D-myo-inositol 4,5-bisphosphate (1-16:1, 2-18:1) transport, cell envelope-ER membrane, no gene assigned.